4_gapfilling_aucome (AuReMe/MeneVal): L-lysine biosynthesis VI
Organism: an organism or community that the file does not name
6 reactions and 11 genes.

1. Aspartate-semialdehyde dehydrogenase (ASPARTATE-SEMIALDEHYDE-DEHYDROGENASE-RXN)
   NADP+ + L-aspartate 4-semialdehyde + phosphate ⇌ L-aspartyl-4-phosphate + NADPH + H+  (cytosol)
   Genes: (c2864) or (c4220)

2. Lysine-sensitive aspartokinase III (ASPARTATEKIN-RXN)
   L-aspartate + ATP → ADP + L-aspartyl-4-phosphate  (cytosol)
   Genes: (c4893) or (c0003) or (c4990) or (c2986)

3. Diaminopimelate epimerase (DIAMINOPIMEPIM-RXN)
   L,L-diaminopimelate ⇌ meso-diaminopimelate  (cytosol)
   Genes: c4730

4. Diaminopimelate decarboxylase (DIAMINOPIMDECARB-RXN)
   meso-diaminopimelate + H+ → L-lysine + CO2  (cytosol)
   Genes: c3435

5. Dihydrodipicolinate synthase (DIHYDRODIPICSYN-RXN)
   pyruvate + L-aspartate 4-semialdehyde → (2S,4S)-4-hydroxy-2,3,4,5-tetrahydrodipicolinate + H2O + H+  (cytosol)
   Genes: (c0761) or (c3006)

6. Dihydrodipicolinate reductase (RXN-14014)
   (2S,4S)-4-hydroxy-2,3,4,5-tetrahydrodipicolinate + NAD(P)H + H+ → (S)-2,3,4,5-tetrahydrodipicolinate + NAD(P)+ + H2O  (cytosol)
   Genes: c0037

Genes: c2864, c4220, c4893, c0003, c4990, c2986, c3435, c4730, c0761, c3006, c0037